L-aspartate degradation III (anaerobic) in an organism or community that the file does not name
Subsystem of GCA_029023865.1 (dienerlab/2026_strain_course), a genome-scale metabolic model of an organism or community that the file does not name. It holds 4 reactions and 2 genes.

1. L-Glutamate:ammonia ligase (ADP-forming), EC 6.3.1.2
   ATP + L-Glutamate + NH3 => Phosphate + H+ + ADP + L-Glutamine  (cytosol)
   Genes: CP118969_1_2422

2. L-Aspartate ammonia-lyase, EC 3.5.1.38, 3.5.1.2
   L-Aspartate => NH3 + Fumarate  (cytosol)
   Genes: CP118969_1_1210

3. glutamine synthetase, putative, EC 6.3.1.2
   ATP + NH3 + Undecaprenyl-diphospho-N-acetylmuramoyl-(N-acetylglucosamine)-L-alanyl-D-glutamyl-L-lysyl-D-alanyl-D-alanine => Phosphate + H+ + ADP + Undecaprenyl-diphospho-N-acetylmuramoyl-(N-acetylglucosamine)-L-alanyl-D-glutaminyl-L-lysyl-D-alanyl-D-alanine  (cytosol)
   Genes: CP118969_1_2422

4. glutamine synthetase, putative, EC 6.3.1.2
   ATP + NH3 + Undecaprenyl-diphospho-N-acetylmuramoyl--N-acetylglucosamine-L-ala-D-glu-meso-2-6-diaminopimeloyl-D-ala-D-ala => Phosphate + H+ + ADP + Undecaprenyl-diphospho-N-acetylmuramoyl-(N-acetylglucosamine)-L-alanyl-D-glutaminyl-meso-2,6-diaminopimeloyl-D-alanyl-D-alanine  (cytosol)
   Genes: CP118969_1_2422

Genes: CP118969_1_2422, CP118969_1_1210